A KEGG organism pathway
Organism: Corynebacterium vitaeruminis (Prokaryotes > Bacteria > Actinomycetota > Corynebacterium) (part 2 of 6)
Derived from the reference map by orthology, which does not show that the pathway is active here.

Reaction sequence 10
Step 1: Cob(II)yrinate a,c diamide <=> Adenosyl cobyrinate a,c diamide. 2 ATP + 2 Cob(II)yrinate a,c diamide + [Reduced NADPH---hemoprotein reductase] <=> 2 Triphosphate + 2 Adenosyl cobyrinate a,c diamide + [Oxidized NADPH---hemoprotein reductase] (R12184, EC 2.5.1.17). Catalysed by cob(I)alamin adenosyltransferase: B843_10695; cob(I)alamin adenosyltransferase: B843_08305.
Step 2: Adenosyl cobyrinate a,c diamide <=> Adenosyl cobyrinate hexaamide. Adenosyl cobyrinate a,c diamide + 4 L-Glutamine + 4 ATP + 4 H2O <=> Adenosyl cobyrinate hexaamide + 4 L-Glutamate + 4 Orthophosphate + 4 ADP (R05225, EC 6.3.5.10). Catalysed by adenosylcobyric acid synthase: B843_08340.
Step 3: Adenosyl cobyrinate hexaamide <=> Adenosyl cobinamide. ATP + Adenosyl cobyrinate hexaamide + (R)-1-Aminopropan-2-ol <=> ADP + Orthophosphate + Adenosyl cobinamide (R07302, EC 6.3.1.10). Catalysed by adenosylcobinamide-phosphate synthase: B843_09355.
Step 4: Adenosyl cobinamide <=> Adenosyl cobinamide phosphate. Adenosyl cobinamide + ATP <=> Adenosyl cobinamide phosphate + ADP (R05221, EC 2.7.1.156). Catalysed by adenosylcobinamide kinase / adenosylcobinamide-phosphate guanylyltransferase: B843_09140. Alternatively: Adenosyl cobinamide + GTP <=> Adenosyl cobinamide phosphate + GDP (R06558, EC 2.7.1.156). Catalysed by adenosylcobinamide kinase / adenosylcobinamide-phosphate guanylyltransferase: B843_09140.
* Alternative to steps 3-4: Adenosyl cobyrinate hexaamide <=> Adenosyl cobinamide phosphate. Adenosyl cobyrinate hexaamide + D-1-Aminopropan-2-ol O-phosphate + ATP <=> Adenosyl cobinamide phosphate + ADP + Orthophosphate (R06529, EC 6.3.1.10). Catalysed by adenosylcobinamide-phosphate synthase: B843_09355.
Step 5: Adenosyl cobinamide phosphate <=> Adenosine-GDP-cobinamide. Adenosyl cobinamide phosphate + GTP <=> Adenosine-GDP-cobinamide + Diphosphate (R05222, EC 2.7.7.62). Catalysed by adenosylcobinamide kinase / adenosylcobinamide-phosphate guanylyltransferase: B843_09140.
Step 6: New starting compound: Dimethylbenzimidazole <=> N1-(5-Phospho-alpha-D-ribosyl)-5,6-dimethylbenzimidazole. Nicotinate D-ribonucleotide + Dimethylbenzimidazole <=> Nicotinate + N1-(5-Phospho-alpha-D-ribosyl)-5,6-dimethylbenzimidazole + H+ (R04148, EC 2.4.2.21). Catalysed by nicotinate-nucleotide--dimethylbenzimidazole phosphoribosyltransferase: cobT (B843_09145).
Step 7: N1-(5-Phospho-alpha-D-ribosyl)-5,6-dimethylbenzimidazole <=> alpha-Ribazole. N1-(5-Phospho-alpha-D-ribosyl)-5,6-dimethylbenzimidazole + H2O <=> alpha-Ribazole + Orthophosphate (R04594, EC 3.1.3.73). Catalysed by ribonuclease H / adenosylcobalamin/alpha-ribazole phosphatase: B843_09320.
Step 8: Adenosine-GDP-cobinamide + alpha-Ribazole <=> Cobamide coenzyme. Cobamide coenzyme + GMP <=> Adenosine-GDP-cobinamide + alpha-Ribazole (R05223, EC 2.7.8.26). Catalysed by adenosylcobinamide-GDP ribazoletransferase: cobS (B843_09150).

Reaction sequence 11
Step 1: Oxaloacetate <=> Phosphoenolpyruvate. GTP + Oxaloacetate <=> GDP + Phosphoenolpyruvate + CO2 (R00431, EC 4.1.1.32). Catalysed by phosphoenolpyruvate carboxykinase (GTP): B843_11970. Alternatively: ITP + Oxaloacetate <=> IDP + Phosphoenolpyruvate + CO2 (R00726, EC 4.1.1.32). Catalysed by phosphoenolpyruvate carboxykinase (GTP): B843_11970.
Step 2: Phosphoenolpyruvate <=> 2-Phospho-D-glycerate. Reaction R00658 (eno), as in step 9 of reaction sequence 7.
Step 3: 2-Phospho-D-glycerate <=> 3-Phospho-D-glycerate. Reaction R01518 (gpmA), as in step 8 of reaction sequence 7.
Step 4: 3-Phospho-D-glycerate <=> 3-Phospho-D-glyceroyl phosphate. Reaction R01512 (pgk), as in step 7 of reaction sequence 7.
Step 5: 3-Phospho-D-glyceroyl phosphate <=> D-Glyceraldehyde 3-phosphate. Reaction R01061 (B843_04755, B843_07420), as in step 6 of reaction sequence 7.
Step 6: D-Glyceraldehyde 3-phosphate <=> Glycerone phosphate. Reaction R01015 (tpiA), as in step 5 of reaction sequence 7.
Step 7: Glycerone phosphate + D-Glyceraldehyde 3-phosphate <=> D-Fructose 1,6-bisphosphate. Reaction R01068 (B843_11575), as in step 4 of reaction sequence 7.
Step 8: D-Fructose 1,6-bisphosphate <=> D-Fructose 6-phosphate. D-Fructose 1,6-bisphosphate + H2O <=> D-Fructose 6-phosphate + Orthophosphate (R00762, EC 3.1.3.11). Catalysed by fructose-1,6-bisphosphatase II: glpX (B843_05075).

Reaction sequence 12 (genes listed for only part of it)
Step 1: L-Aspartate <=> 4-Phospho-L-aspartate. Reaction R00480 (B843_12300), as in step 1 of reaction sequence 9.
Step 2: 4-Phospho-L-aspartate <=> L-Aspartate 4-semialdehyde. Reaction R02291 (B843_12295), as in step 2 of reaction sequence 9.
Step 3: L-Aspartate 4-semialdehyde <=> L-Homoserine. L-Homoserine + NAD+ <=> L-Aspartate 4-semialdehyde + NADH + H+ (R01773, EC 1.1.1.3). Catalysed by homoserine dehydrogenase: B843_05760. Alternatively: L-Homoserine + NADP+ <=> L-Aspartate 4-semialdehyde + NADPH + H+ (R01775, EC 1.1.1.3). Catalysed by homoserine dehydrogenase: B843_05760.
Step 4: L-Homoserine <=> O-Succinyl-L-homoserine. Succinyl-CoA + L-Homoserine <=> CoA + O-Succinyl-L-homoserine (R01777, EC 2.3.1.46). Catalysed by homoserine O-acetyltransferase/O-succinyltransferase: metX (B843_02795).
Step 5: O-Succinyl-L-homoserine <=> L-Cystathionine. O-Succinyl-L-homoserine + L-Cysteine <=> L-Cystathionine + Succinate (R03260, EC 2.5.1.48). Catalysed by cystathionine gamma-synthase: B843_10040.
Step 6: From the product of step 3: L-Homoserine <=> O-Phospho-L-homoserine. ATP + L-Homoserine <=> ADP + O-Phospho-L-homoserine (R01771, EC 2.7.1.39). Catalysed by homoserine kinase: B843_05765.
Step 7: O-Phospho-L-homoserine <=> L-Cystathionine. Reaction R13363. No gene is listed for this step.
Step 8: L-Cystathionine <=> L-Homocysteine. L-Cystathionine + H2O <=> L-Homocysteine + Ammonia + Pyruvate (R01286, EC 4.4.1.13). Catalysed by cysteine-S-conjugate beta-lyase: B843_09625.
Step 9: L-Homocysteine <=> L-Methionine. 5-Methyltetrahydrofolate + L-Homocysteine <=> Tetrahydrofolate + L-Methionine (R00946, EC 2.1.1.13). Catalysed by 5-methyltetrahydrofolate--homocysteine methyltransferase: B843_07125.

Reaction sequence 13
Step 1: D-Glyceraldehyde 3-phosphate + Pyruvate <=> 1-Deoxy-D-xylulose 5-phosphate. Pyruvate + D-Glyceraldehyde 3-phosphate <=> 1-Deoxy-D-xylulose 5-phosphate + CO2 (R05636, EC 2.2.1.7). Catalysed by 1-deoxy-D-xylulose-5-phosphate synthase: B843_07865.
Step 2: 1-Deoxy-D-xylulose 5-phosphate <=> 2-C-Methyl-D-erythritol 4-phosphate. 2-C-Methyl-D-erythritol 4-phosphate + NADP+ <=> 1-Deoxy-D-xylulose 5-phosphate + NADPH + H+ (R05688, EC 1.1.1.267). Catalysed by 1-deoxy-D-xylulose-5-phosphate reductoisomerase: B843_08365.
Step 3: 2-C-Methyl-D-erythritol 4-phosphate <=> 4-(Cytidine 5'-diphospho)-2-C-methyl-D-erythritol. 2-C-Methyl-D-erythritol 4-phosphate + CTP <=> 4-(Cytidine 5'-diphospho)-2-C-methyl-D-erythritol + Diphosphate (R05633, EC 2.7.7.60). Catalysed by 2-C-methyl-D-erythritol 4-phosphate cytidylyltransferase: ispD (B843_11095).
Step 4: 4-(Cytidine 5'-diphospho)-2-C-methyl-D-erythritol <=> 2-Phospho-4-(cytidine 5'-diphospho)-2-C-methyl-D-erythritol. 4-(Cytidine 5'-diphospho)-2-C-methyl-D-erythritol + ATP <=> 2-Phospho-4-(cytidine 5'-diphospho)-2-C-methyl-D-erythritol + ADP (R05634, EC 2.7.1.148). Catalysed by 4-diphosphocytidyl-2-C-methyl-D-erythritol kinase: B843_04680.
Step 5: 2-Phospho-4-(cytidine 5'-diphospho)-2-C-methyl-D-erythritol <=> 2-C-Methyl-D-erythritol 2,4-cyclodiphosphate. 2-Phospho-4-(cytidine 5'-diphospho)-2-C-methyl-D-erythritol <=> 2-C-Methyl-D-erythritol 2,4-cyclodiphosphate + CMP (R05637, EC 4.6.1.12). Catalysed by 2-C-methyl-D-erythritol 2,4-cyclodiphosphate synthase: ispF (B843_11090).
Step 6: 2-C-Methyl-D-erythritol 2,4-cyclodiphosphate <=> 1-Hydroxy-2-methyl-2-butenyl 4-diphosphate. 2-C-Methyl-D-erythritol 2,4-cyclodiphosphate + 2 Reduced ferredoxin <=> 1-Hydroxy-2-methyl-2-butenyl 4-diphosphate + H2O + 2 Oxidized ferredoxin (R08689, EC 1.17.7.1). Catalysed by (E)-4-hydroxy-3-methylbut-2-enyl-diphosphate synthase: ispG (B843_08355). Alternatively: 1-Hydroxy-2-methyl-2-butenyl 4-diphosphate + H2O + Oxidized flavodoxin <=> 2-C-Methyl-D-erythritol 2,4-cyclodiphosphate + Reduced flavodoxin (R10859, EC 1.17.7.3). Catalysed by (E)-4-hydroxy-3-methylbut-2-enyl-diphosphate synthase: ispG.
Step 7: 1-Hydroxy-2-methyl-2-butenyl 4-diphosphate <=> Isopentenyl diphosphate. 1-Hydroxy-2-methyl-2-butenyl 4-diphosphate + 2 Reduced ferredoxin + 2 H+ <=> Isopentenyl diphosphate + 2 Oxidized ferredoxin + H2O (R05884, EC 1.17.7.4). Catalysed by 4-hydroxy-3-methylbut-2-en-1-yl diphosphate reductase: ispH (B843_05095).
Step 8: Isopentenyl diphosphate <=> Dimethylallyl diphosphate (R01123, EC 5.3.3.2). Catalysed by isopentenyl-diphosphate Delta-isomerase: B843_09605.

Reaction sequence 14
Step 1: L-Glutamyl-tRNA(Glu) <=> (S)-4-Amino-5-oxopentanoate. L-Glutamyl-tRNA(Glu) + NADPH + H+ <=> (S)-4-Amino-5-oxopentanoate + tRNA(Glu) + NADP+ (R04109, EC 1.2.1.70). Catalysed by glutamyl-tRNA reductase: hemA (B843_01870).
Step 2: (S)-4-Amino-5-oxopentanoate <=> 5-Aminolevulinate. 5-Aminolevulinate <=> (S)-4-Amino-5-oxopentanoate (R02272, EC 5.4.3.8). Catalysed by glutamate-1-semialdehyde 2,1-aminomutase: B843_01920.
Step 3: 5-Aminolevulinate <=> Porphobilinogen. 2 5-Aminolevulinate <=> Porphobilinogen + 2 H2O (R00036, EC 4.2.1.24). Catalysed by porphobilinogen synthase: B843_01885.
Step 4: Porphobilinogen <=> Hydroxymethylbilane. 4 Porphobilinogen + H2O <=> Hydroxymethylbilane + 4 Ammonia (R00084, EC 2.5.1.61). Catalysed by hydroxymethylbilane synthase: hemC (B843_01875).
Step 5: Hydroxymethylbilane <=> Uroporphyrinogen III. Hydroxymethylbilane <=> Uroporphyrinogen III + H2O (R03165, EC 4.2.1.75). Catalysed by uroporphyrinogen III methyltransferase / synthase: B843_01880.
Step 6: Uroporphyrinogen III <=> Coproporphyrinogen III. Uroporphyrinogen III <=> Coproporphyrinogen III + 4 CO2 (R03197, EC 4.1.1.37). Catalysed by uroporphyrinogen decarboxylase: hemE (B843_01905).
Step 7: Coproporphyrinogen III <=> Coproporphyrin III. Coproporphyrinogen III + 3 Oxygen <=> Coproporphyrin III + 3 Hydrogen peroxide (R04178, EC 1.3.3.15). Catalysed by protoporphyrinogen/coproporphyrinogen III oxidase: B843_01910.
Step 8: Coproporphyrin III <=> Fe-coproporphyrin III. Fe-coproporphyrin III + 2 H+ <=> Coproporphyrin III + Fe2+ (R11329, EC 4.99.1.9). Catalysed by protoporphyrin/coproporphyrin ferrochelatase: hemH (B843_07225).
Step 9: Fe-coproporphyrin III <=> Heme. Fe-coproporphyrin III + 2 Hydrogen peroxide <=> Heme + 2 CO2 + 4 H2O (R11522, EC 1.3.98.5). Catalysed by hydrogen peroxide-dependent heme synthase: B843_07850.

Reaction sequence 15
Step 1: ADP <=> dADP. dADP + Thioredoxin disulfide + H2O <=> Thioredoxin + ADP (R02017, EC 1.17.4.1). Catalysed by ribonucleoside-diphosphate reductase alpha chain: B843_10610; ribonucleoside-diphosphate reductase beta chain: B843_10600.
Step 2: dADP <=> dATP. ATP + dADP <=> ADP + dATP (R01137, EC 2.7.4.6). Catalysed by nucleoside-diphosphate kinase: ndk (B843_09880).
Step 3: New starting compound: GDP <=> dGDP. dGDP + Thioredoxin disulfide + H2O <=> GDP + Thioredoxin (R02019, EC 1.17.4.1). Catalysed by ribonucleoside-diphosphate reductase alpha chain: B843_10610; ribonucleoside-diphosphate reductase beta chain: B843_10600.
Step 4: dGDP <=> dGTP. ATP + dGDP <=> ADP + dGTP (R01857, EC 2.7.4.6). Catalysed by nucleoside-diphosphate kinase: ndk.
Step 5: New starting compound: CDP <=> dCDP. dCDP + Thioredoxin disulfide + H2O <=> Thioredoxin + CDP (R02024, EC 1.17.4.1). Catalysed by ribonucleoside-diphosphate reductase alpha chain: B843_10610; ribonucleoside-diphosphate reductase beta chain: B843_10600.
Step 6: dCDP <=> dCTP. ATP + dCDP <=> ADP + dCTP (R02326, EC 2.7.4.6). Catalysed by nucleoside-diphosphate kinase: ndk.
Step 7: New starting compound: UDP <=> dUDP. dUDP + Thioredoxin disulfide + H2O <=> Thioredoxin + UDP (R02018, EC 1.17.4.1). Catalysed by ribonucleoside-diphosphate reductase alpha chain: B843_10610; ribonucleoside-diphosphate reductase beta chain: B843_10600.
Step 8: dUDP <=> dUTP. ATP + dUDP <=> ADP + dUTP (R02331, EC 2.7.4.6). Catalysed by nucleoside-diphosphate kinase: ndk.

Reaction sequence 16
Step 1: UDP <=> dUDP. Reaction R02018 (B843_10610, B843_10600), as in step 7 of reaction sequence 15.
Step 2: dUDP <=> dUTP. Reaction R02331 (ndk), as in step 8 of reaction sequence 15.
Step 3: dUTP <=> dUMP. dUTP + H2O <=> dUMP + Diphosphate (R02100, EC 3.6.1.23). Catalysed by dUTP diphosphatase: dut (B843_07885).
Step 4: dUMP <=> dTMP. dUMP + 5,10-Methylenetetrahydrofolate <=> Dihydrofolate + dTMP (R02101, EC 2.1.1.45). Catalysed by thymidylate synthase: thyA (B843_04350). Alternatively: 5,10-Methylenetetrahydrofolate + dUMP + NADPH + H+ <=> Tetrahydrofolate + dTMP + NADP+ (R06613, EC 2.1.1.148). Catalysed by thymidylate synthase (FAD): thyX (B843_08180).
Step 5: dTMP <=> dTDP. ATP + dTMP <=> ADP + dTDP (R02094, EC 2.7.4.9). Catalysed by dTMP kinase: B843_03075.
Step 6: dTDP <=> dTTP. ATP + dTDP <=> ADP + dTTP (R02093, EC 2.7.4.6). Catalysed by nucleoside-diphosphate kinase: ndk.

Reaction sequence 17
Step 1: D-Fructose 6-phosphate <=> D-Glucosamine 6-phosphate. L-Glutamine + D-Fructose 6-phosphate <=> L-Glutamate + D-Glucosamine 6-phosphate (R00768, EC 2.6.1.16). Catalysed by glutamine---fructose-6-phosphate transaminase (isomerizing): B843_09425.
Step 2: D-Glucosamine 6-phosphate <=> alpha-D-Glucosamine 1-phosphate. alpha-D-Glucosamine 1-phosphate <=> D-Glucosamine 6-phosphate (R02060, EC 5.4.2.10). Catalysed by phosphoglucosamine mutase: glmM (B843_02535).
Step 3: alpha-D-Glucosamine 1-phosphate <=> N-Acetyl-alpha-D-glucosamine 1-phosphate. Acetyl-CoA + alpha-D-Glucosamine 1-phosphate <=> CoA + N-Acetyl-alpha-D-glucosamine 1-phosphate (R05332, EC 2.3.1.157). Catalysed by bifunctional UDP-N-acetylglucosamine pyrophosphorylase / glucosamine-1-phosphate N-acetyltransferase: glmU (B843_04895).
Step 4: N-Acetyl-alpha-D-glucosamine 1-phosphate <=> UDP-N-acetyl-alpha-D-glucosamine. UTP + N-Acetyl-alpha-D-glucosamine 1-phosphate <=> Diphosphate + UDP-N-acetyl-alpha-D-glucosamine (R00416, EC 2.7.7.23). Catalysed by bifunctional UDP-N-acetylglucosamine pyrophosphorylase / glucosamine-1-phosphate N-acetyltransferase: glmU.
Step 5: UDP-N-acetyl-alpha-D-glucosamine <=> UDP-N-acetyl-3-(1-carboxyvinyl)-D-glucosamine. Phosphoenolpyruvate + UDP-N-acetyl-alpha-D-glucosamine <=> UDP-N-acetyl-3-(1-carboxyvinyl)-D-glucosamine + Orthophosphate (R00660, EC 2.5.1.7). Catalysed by UDP-N-acetylglucosamine 1-carboxyvinyltransferase: B843_10690.
Step 6: UDP-N-acetyl-3-(1-carboxyvinyl)-D-glucosamine <=> UDP-N-acetylmuramate. UDP-N-acetylmuramate + NAD+ <=> UDP-N-acetyl-3-(1-carboxyvinyl)-D-glucosamine + NADH + H+ (R03191, EC 1.3.1.98). Catalysed by UDP-N-acetylmuramate dehydrogenase: murB (B843_01795). Alternatively: UDP-N-acetylmuramate + NADP+ <=> UDP-N-acetyl-3-(1-carboxyvinyl)-D-glucosamine + NADPH + H+ (R03192, EC 1.3.1.98). Catalysed by UDP-N-acetylmuramate dehydrogenase: murB.

Reaction sequence 18 (genes listed for only part of it)
Step 1: Oxaloacetate + Propanoyl-CoA <=> 2-Methylcitrate. 2-Methylcitrate + CoA <=> Propanoyl-CoA + Oxaloacetate + H2O (R00931, EC 2.3.3.5). Catalysed by 2-methylcitrate synthase: B843_05645.
Step 2: 2-Methylcitrate <=> 2-Methyl-trans-aconitate. Reaction R11263. No gene is listed for this step.
Step 3: 2-Methyl-trans-aconitate <=> (Z)-But-2-ene-1,2,3-tricarboxylate. Reaction R11264. No gene is listed for this step.
* Alternative to steps 2-3: 2-Methylcitrate <=> (Z)-But-2-ene-1,2,3-tricarboxylate. 2-Methylcitrate <=> (Z)-But-2-ene-1,2,3-tricarboxylate + H2O (R04424, EC 4.2.1.79). Catalysed by 2-methylcitrate dehydratase: B843_05635.
Step 4: (Z)-But-2-ene-1,2,3-tricarboxylate <=> (2S,3R)-3-Hydroxybutane-1,2,3-tricarboxylate. Reaction R04425. No gene is listed for this step.
Step 5: (2S,3R)-3-Hydroxybutane-1,2,3-tricarboxylate <=> Succinate. (2S,3R)-3-Hydroxybutane-1,2,3-tricarboxylate <=> Pyruvate + Succinate (R00409, EC 4.1.3.30). Catalysed by isocitrate/methylisocitrate lyase: B843_04745; methylisocitrate lyase: B843_05640.
Step 6: Succinate <=> Fumarate. Reaction R02164 (sdhA, B843_01755, B843_01745), as in step 8 of reaction sequence 2.
Step 7: Fumarate <=> (S)-Malate. Reaction R01082 (fumC), as in step 9 of reaction sequence 2.
Step 8: (S)-Malate <=> Oxaloacetate. Reaction R00342 (B843_09935), as in step 10 of reaction sequence 2. Alternatively: Reaction R00361 (B843_08325), as in step 10 of reaction sequence 2.

Reaction sequence 19 (genes listed for only part of it)
Step 1: Phosphoenolpyruvate + D-Erythrose 4-phosphate <=> 2-Dehydro-3-deoxy-D-arabino-heptonate 7-phosphate. Phosphoenolpyruvate + D-Erythrose 4-phosphate + H2O <=> 2-Dehydro-3-deoxy-D-arabino-heptonate 7-phosphate + Orthophosphate (R01826, EC 2.5.1.54). Catalysed by 3-deoxy-7-phosphoheptulonate synthase: B843_09055.
Step 2: 2-Dehydro-3-deoxy-D-arabino-heptonate 7-phosphate <=> 3-Dehydroquinate. 2-Dehydro-3-deoxy-D-arabino-heptonate 7-phosphate <=> 3-Dehydroquinate + Orthophosphate (R03083, EC 4.2.3.4). Catalysed by 3-dehydroquinate synthase: aroB (B843_07595).
Step 3: 3-Dehydroquinate <=> 3-Dehydroshikimate. 3-Dehydroquinate <=> 3-Dehydroshikimate + H2O (R03084, EC 4.2.1.10). Catalysed by 3-dehydroquinate dehydratase II: B843_07590.
Step 4: 3-Dehydroshikimate <=> Shikimate. Reaction R02413. No gene is listed for this step.
Step 5: Shikimate <=> Shikimate 3-phosphate. ATP + Shikimate <=> ADP + Shikimate 3-phosphate (R02412, EC 2.7.1.71). Catalysed by shikimate kinase: aroK (B843_07600).
Step 6: Shikimate 3-phosphate <=> 5-O-(1-Carboxyvinyl)-3-phosphoshikimate. Phosphoenolpyruvate + Shikimate 3-phosphate <=> Orthophosphate + 5-O-(1-Carboxyvinyl)-3-phosphoshikimate (R03460, EC 2.5.1.19). Catalysed by 3-phosphoshikimate 1-carboxyvinyltransferase: B843_03145.
Step 7: 5-O-(1-Carboxyvinyl)-3-phosphoshikimate <=> Chorismate. 5-O-(1-Carboxyvinyl)-3-phosphoshikimate <=> Chorismate + Orthophosphate (R01714, EC 4.2.3.5). Catalysed by chorismate synthase: B843_07605.

Reaction sequence 20
Step 1: Chorismate <=> Anthranilate. Chorismate + Ammonia <=> Anthranilate + Pyruvate + H2O (R00985, EC 4.1.3.27). Catalysed by anthranilate synthase component I: B843_12810; anthranilate synthase component II: B843_12815. Alternatively: Chorismate + L-Glutamine <=> Anthranilate + Pyruvate + L-Glutamate (R00986, EC 4.1.3.27). Catalysed by anthranilate synthase component I: B843_12810; anthranilate synthase component II: B843_12815.
Step 2: Anthranilate <=> N-(5-Phospho-D-ribosyl)anthranilate. N-(5-Phospho-D-ribosyl)anthranilate + Diphosphate <=> Anthranilate + 5-Phospho-alpha-D-ribose 1-diphosphate (R01073, EC 2.4.2.18). Catalysed by anthranilate phosphoribosyltransferase: trpD (B843_12820).
Step 3: N-(5-Phospho-D-ribosyl)anthranilate <=> 1-(2-Carboxyphenylamino)-1-deoxy-D-ribulose 5-phosphate (R03509, EC 5.3.1.24). Catalysed by indole-3-glycerol phosphate synthase / phosphoribosylanthranilate isomerase: B843_12825; phosphoribosyl isomerase A: B843_08730.
Step 4: 1-(2-Carboxyphenylamino)-1-deoxy-D-ribulose 5-phosphate <=> Indoleglycerol phosphate. 1-(2-Carboxyphenylamino)-1-deoxy-D-ribulose 5-phosphate <=> Indoleglycerol phosphate + CO2 + H2O (R03508, EC 4.1.1.48). Catalysed by indole-3-glycerol phosphate synthase: B843_08705; indole-3-glycerol phosphate synthase / phosphoribosylanthranilate isomerase: B843_12825.
Step 5: Indoleglycerol phosphate <=> L-Tryptophan. L-Serine + Indoleglycerol phosphate <=> L-Tryptophan + D-Glyceraldehyde 3-phosphate + H2O (R02722, EC 4.2.1.20). Catalysed by tryptophan synthase alpha chain: trpA (B843_12835); tryptophan synthase beta chain: B843_12805, B843_12830.

Reaction sequence 21
Step 1: Acetyl-CoA + Oxaloacetate <=> Citrate. Reaction R00351 (gltA, B843_05645), as in step 1 of reaction sequence 2.
Step 2: Citrate <=> cis-Aconitate. Reaction R01325 (B843_07240), as in step 2 of reaction sequence 2.
Step 3: cis-Aconitate <=> Isocitrate. Reaction R01900 (B843_07240), as in step 2 of reaction sequence 2.
Step 4: Isocitrate <=> Glyoxylate. Isocitrate <=> Succinate + Glyoxylate (R00479, EC 4.1.3.1). Catalysed by isocitrate/methylisocitrate lyase: B843_04745.
Step 5: Acetyl-CoA + Glyoxylate <=> (S)-Malate. (S)-Malate + CoA <=> Acetyl-CoA + H2O + Glyoxylate (R00472, EC 2.3.3.9). Catalysed by malate synthase: B843_04740.
Step 6: (S)-Malate <=> Oxaloacetate. Reaction R00342 (B843_09935), as in step 10 of reaction sequence 2.

Reaction sequence 22
Step 1: Very-long-chain acyl-CoA <=> Very-long-chain alpha-carboxyacyl-CoA. ATP + Very-long-chain acyl-CoA + HCO3- <=> ADP + Orthophosphate + Very-long-chain alpha-carboxyacyl-CoA (R13256, EC 6.4.1.-). Catalysed by acetyl-CoA/propionyl-CoA/long-chain acyl-CoA carboxylase, biotin carboxylase, biotin carboxyl carrier protein: B843_02895; long-chain acyl-CoA carboxylase carboxyl transferase subunit: B843_12035; propionyl-CoA/long-chain acyl-CoA carboxylase carboxyl transferase subunit: B843_02940, B843_02945; acyl-CoA carboxylase epsilon subunit: B843_02935.
Step 2: New starting compound: Meromycolic acid <=> Meromycoloyl-[acp Pks13]. ATP + Meromycolic acid + Acyl-carrier protein <=> AMP + Diphosphate + Meromycoloyl-[acp Pks13] (R13274, EC 6.2.1.-). Catalysed by fatty acyl-AMP ligase FadD32: B843_12065.
Step 3: Meromycoloyl-[acp Pks13] + Very-long-chain alpha-carboxyacyl-CoA + alpha,alpha-Trehalose <=> Trehalose mycolic-beta-ketoester. Meromycoloyl-[acp] + Very-long-chain alpha-carboxyacyl-CoA + alpha,alpha-Trehalose <=> Trehalose mycolic-beta-ketoester + CoA + CO2 + Acyl-carrier protein (R13275). Catalysed by polyketide synthase 13: B843_12040.
Step 4: Trehalose mycolic-beta-ketoester <=> Trehalose monomycolate. Trehalose monomycolate + NADP+ <=> Trehalose mycolic-beta-ketoester + NADPH + H+ (R13276). Catalysed by mycolic acid reductase: B843_10230.
Step 5: Trehalose monomycolate <=> Trehalose dimycolate. 2 Trehalose monomycolate <=> alpha,alpha-Trehalose + Trehalose dimycolate (R13277, EC 2.3.1.122). Catalysed by diacylglycerol O-acyltransferase / trehalose O-mycolyltransferase / mycolyltransferase Ag85: B843_07160, B843_10900, B843_10905.
Step 6: From the product of step 4: Trehalose monomycolate <=> mAGP. Trehalose monomycolate + AGP <=> alpha,alpha-Trehalose + mAGP (R13278, EC 2.3.1.-). Catalysed by diacylglycerol O-acyltransferase / trehalose O-mycolyltransferase / mycolyltransferase Ag85: B843_07160, B843_10900, B843_10905.
Step 7: From the product of step 4: Trehalose monomycolate + D-Glucose <=> Glucose monomycolate. Trehalose monomycolate + D-Glucose <=> alpha,alpha-Trehalose + Glucose monomycolate (R13280, EC 2.3.1.-). Catalysed by diacylglycerol O-acyltransferase / trehalose O-mycolyltransferase / mycolyltransferase Ag85: B843_07160, B843_10900, B843_10905.

Reaction sequence 23
Step 1: L-Glutamate <=> N-Acetyl-L-glutamate. Acetyl-CoA + L-Glutamate <=> CoA + N-Acetyl-L-glutamate (R00259, EC 2.3.1.1). Catalysed by glutamate N-acetyltransferase / amino-acid N-acetyltransferase: argJ (B843_06585); N-acetylglutamate synthase: B843_11385.
Step 2: N-Acetyl-L-glutamate <=> N-Acetyl-L-glutamate 5-phosphate. ATP + N-Acetyl-L-glutamate <=> ADP + N-Acetyl-L-glutamate 5-phosphate (R02649, EC 2.7.2.8). Catalysed by acetylglutamate kinase: B843_06590.
Step 3: N-Acetyl-L-glutamate 5-phosphate <=> N-Acetyl-L-glutamate 5-semialdehyde. N-Acetyl-L-glutamate 5-semialdehyde + Orthophosphate + NADP+ <=> N-Acetyl-L-glutamate 5-phosphate + NADPH + H+ (R03443, EC 1.2.1.38). Catalysed by N-acetyl-gamma-glutamyl-phosphate reductase: argC (B843_06580).
Step 4: N-Acetyl-L-glutamate 5-semialdehyde <=> N-Acetylornithine. N-Acetylornithine + 2-Oxoglutarate <=> N-Acetyl-L-glutamate 5-semialdehyde + L-Glutamate (R02283, EC 2.6.1.11). Catalysed by acetylornithine/N-succinyldiaminopimelate aminotransferase: argD.
Step 5: N-Acetylornithine <=> L-Ornithine. N-Acetylornithine + L-Glutamate <=> L-Ornithine + N-Acetyl-L-glutamate (R02282, EC 2.3.1.35). Catalysed by glutamate N-acetyltransferase / amino-acid N-acetyltransferase: argJ.

Reaction sequence 24
Step 1: IMP <=> Xanthosine 5'-phosphate. IMP + NAD+ + H2O <=> Xanthosine 5'-phosphate + NADH + H+ (R01130, EC 1.1.1.205). Catalysed by IMP dehydrogenase: B843_02630, B843_02635.
Step 2: Xanthosine 5'-phosphate <=> GMP. ATP + Xanthosine 5'-phosphate + Ammonia <=> AMP + Diphosphate + GMP (R01230, EC 6.3.5.2). Catalysed by GMP synthase (glutamine-hydrolysing): guaA (B843_02655), B843_06805, B843_07250. Alternatively: ATP + Xanthosine 5'-phosphate + L-Glutamine + H2O <=> AMP + Diphosphate + GMP + L-Glutamate (R01231, EC 6.3.5.2). Catalysed by GMP synthase (glutamine-hydrolysing): guaA, B843_06805, B843_07250.
Step 3: GMP <=> GDP. ATP + GMP <=> ADP + GDP (R00332, EC 2.7.4.8). Catalysed by guanylate kinase: gmk (B843_07510).
Step 4: GDP <=> GTP. ATP + GDP <=> ADP + GTP (R00330, EC 2.7.4.6). Catalysed by nucleoside-diphosphate kinase: ndk.

Reaction sequence 25
Step 1: UMP <=> UDP. ATP + UMP <=> ADP + UDP (R00158, EC 2.7.4.22). Catalysed by uridylate kinase: pyrH (B843_08410).
Step 2: UDP <=> UTP. ATP + UDP <=> ADP + UTP (R00156, EC 2.7.4.6). Catalysed by nucleoside-diphosphate kinase: ndk.
Step 3: UTP <=> CTP. ATP + UTP + Ammonia <=> ADP + Orthophosphate + CTP (R00571, EC 6.3.4.2). Catalysed by CTP synthase: pyrG (B843_06690). Alternatively: ATP + UTP + L-Glutamine + H2O <=> ADP + Orthophosphate + CTP + L-Glutamate (R00573, EC 6.3.4.2). Catalysed by CTP synthase: pyrG.
Step 4: CTP <=> CDP. ATP + CDP <=> ADP + CTP (R00570, EC 2.7.4.6). Catalysed by nucleoside-diphosphate kinase: ndk.

Reaction sequence 26
Step 1: L-Aspartate <=> Iminoaspartate. L-Aspartate + Oxygen <=> Iminoaspartate + Hydrogen peroxide (R00481, EC 1.4.3.16). Catalysed by L-aspartate oxidase: B843_06235.
Step 2: Iminoaspartate <=> Quinolinate. Quinolinate + 2 H2O + Orthophosphate <=> Iminoaspartate + Glycerone phosphate (R04292, EC 2.5.1.72). Catalysed by quinolinate synthase: B843_06230.
Step 3: Quinolinate <=> Nicotinate D-ribonucleotide. Nicotinate D-ribonucleotide + Diphosphate + CO2 <=> Quinolinate + 5-Phospho-alpha-D-ribose 1-diphosphate (R03348, EC 2.4.2.19). Catalysed by nicotinate-nucleotide pyrophosphorylase (carboxylating): B843_06240.
Step 4: Nicotinate D-ribonucleotide <=> Deamino-NAD+. ATP + Nicotinate D-ribonucleotide <=> Diphosphate + Deamino-NAD+ (R03005, EC 2.7.7.18). Catalysed by nicotinate-nucleotide adenylyltransferase: nadD (B843_09820).
Step 5: Deamino-NAD+ <=> NAD+. ATP + Deamino-NAD+ + Ammonia <=> AMP + Diphosphate + NAD+ (R00189, EC 6.3.1.5). Catalysed by NAD+ synthase: nadE (B843_10630).

Reaction sequence 27
Step 1: L-Valine <=> 3-Methyl-2-oxobutanoic acid. Reaction R01214 (B843_09155), as in step 5 of reaction sequence 6.
Step 2: 3-Methyl-2-oxobutanoic acid <=> 2-Dehydropantoate. 5,10-Methylenetetrahydrofolate + 3-Methyl-2-oxobutanoic acid + H2O <=> Tetrahydrofolate + 2-Dehydropantoate (R01226, EC 2.1.2.11). Catalysed by 3-methyl-2-oxobutanoate hydroxymethyltransferase: panB (B843_08500).
Step 3: 2-Dehydropantoate <=> (R)-Pantoate. (R)-Pantoate + NADP+ <=> 2-Dehydropantoate + NADPH + H+ (R02472, EC 1.1.1.169). Catalysed by 2-dehydropantoate 2-reductase: B843_05155.
Step 4: New starting compound: L-Aspartate <=> beta-Alanine. L-Aspartate <=> beta-Alanine + CO2 (R00489, EC 4.1.1.11). Catalysed by aspartate 1-decarboxylase: B843_10645.
Step 5: (R)-Pantoate + beta-Alanine <=> Pantothenate. ATP + (R)-Pantoate + beta-Alanine <=> AMP + Diphosphate + Pantothenate (R02473, EC 6.3.2.1). Catalysed by pantoate--beta-alanine ligase: panC (B843_08510), B843_11175.

Reaction sequence 28
Step 1: Pantothenate <=> D-4'-Phosphopantothenate. ATP + Pantothenate <=> ADP + D-4'-Phosphopantothenate (R03018, EC 2.7.1.33). Catalysed by type I pantothenate kinase: B843_04995.
Step 2: D-4'-Phosphopantothenate <=> (R)-4'-Phosphopantothenoyl-L-cysteine. CTP + D-4'-Phosphopantothenate + L-Cysteine <=> CMP + Diphosphate + (R)-4'-Phosphopantothenoyl-L-cysteine (R04231, EC 6.3.2.5). Catalysed by phosphopantothenoylcysteine decarboxylase / phosphopantothenate---cysteine ligase: B843_07500.
Step 3: (R)-4'-Phosphopantothenoyl-L-cysteine <=> Pantetheine 4'-phosphate. (R)-4'-Phosphopantothenoyl-L-cysteine <=> Pantetheine 4'-phosphate + CO2 (R03269, EC 4.1.1.36). Catalysed by phosphopantothenoylcysteine decarboxylase / phosphopantothenate---cysteine ligase: B843_07500.
Step 4: Pantetheine 4'-phosphate <=> Dephospho-CoA. ATP + Pantetheine 4'-phosphate <=> Diphosphate + Dephospho-CoA (R03035, EC 2.7.7.3). Catalysed by pantetheine-phosphate adenylyltransferase: coaD (B843_06340).
Step 5: Dephospho-CoA <=> CoA. ATP + Dephospho-CoA <=> ADP + CoA (R00130, EC 2.7.1.24). Catalysed by dephospho-CoA kinase: coaE (B843_06430).

Reaction sequence 29
Step 1: Pimeloyl-[acyl-carrier protein] <=> 8-Amino-7-oxononanoate. Pimeloyl-[acyl-carrier protein] + L-Alanine <=> 8-Amino-7-oxononanoate + Acyl-carrier protein + CO2 (R10124, EC 2.3.1.47). Catalysed by 8-amino-7-oxononanoate synthase: B843_06145.
Step 2: New starting compound: Pimeloyl-CoA <=> 8-Amino-7-oxononanoate. Pimeloyl-CoA + L-Alanine <=> 8-Amino-7-oxononanoate + CoA + CO2 (R03210, EC 2.3.1.47). Catalysed by 8-amino-7-oxononanoate synthase: B843_06145.
Step 3: 8-Amino-7-oxononanoate <=> 7,8-Diaminononanoate. S-Adenosyl-L-methionine + 8-Amino-7-oxononanoate <=> S-Adenosyl-4-methylthio-2-oxobutanoate + 7,8-Diaminononanoate (R03231, EC 2.6.1.62). Catalysed by adenosylmethionine---8-amino-7-oxononanoate aminotransferase: B843_06730.
Step 4: 7,8-Diaminononanoate <=> Dethiobiotin. ATP + 7,8-Diaminononanoate + CO2 <=> ADP + Orthophosphate + Dethiobiotin (R03182, EC 6.3.3.3). Catalysed by dethiobiotin synthetase: B843_06720, B843_06735.
Step 5: Dethiobiotin <=> Biotin. Dethiobiotin + Sulfur donor + 2 S-Adenosyl-L-methionine + 2 e- + 2 H+ <=> Biotin + 2 L-Methionine + 2 5'-Deoxyadenosine (R01078, EC 2.8.1.6). Catalysed by biotin synthase: B843_00410.

Reaction sequence 30
Step 1: Decaprenol phosphate + UDP-N-acetyl-D-glucosamine <=> GlcNAc-pyrophosphoryldecaprenol. UDP-N-acetyl-D-glucosamine + Decaprenol phosphate <=> UMP + GlcNAc-pyrophosphoryldecaprenol (R12075, EC 2.7.8.35). Catalysed by UDP-GlcNAc:undecaprenyl-phosphate/decaprenyl-phosphate GlcNAc-1-phosphate transferase: B843_05820.
Step 2: GlcNAc-pyrophosphoryldecaprenol + dTDP-L-rhamnose <=> Rhamnosyl-N-acetyl-glucosaminyl-decaprenyl diphosphate. dTDP-L-rhamnose + GlcNAc-pyrophosphoryldecaprenol <=> dTDP + Rhamnosyl-N-acetyl-glucosaminyl-decaprenyl diphosphate (R12077, EC 2.4.1.289). Catalysed by N-acetylglucosaminyl-diphospho-decaprenol L-rhamnosyltransferase: B843_03015.
Step 3: Rhamnosyl-N-acetyl-glucosaminyl-decaprenyl diphosphate + UDP-alpha-D-galactofuranose <=> Glycolipid 3. UDP-alpha-D-galactofuranose + Rhamnosyl-N-acetyl-glucosaminyl-decaprenyl diphosphate <=> UDP + Glycolipid 3 (R12078, EC 2.4.1.287). Catalysed by rhamnopyranosyl-N-acetylglucosaminyl-diphospho-decaprenol beta-1,3/1,4-galactofuranosyltransferase: B843_00765.

Name of this pathway: Metabolic pathways - Corynebacterium vitaeruminis
KEGG pathway cvt01100
